One subsystem of . (ModelSEED/MicrobiomeNotebooks), a genome-scale metabolic model of Catenibacterium mitsuokai DSM 15897: 5 reactions and 8 genes.
The model file names no subsystems; reactions are grouped by the subsystem or pathway that their identifiers have in BiGG, VMH, KEGG or MetaCyc, so a group may be only a fragment of its pathway.

1. Protein-N(pai)-phosphohistidine:sugar N(pai)-phosphotransferase, EC 2.7.1.69
   L-Sorbose + Protein N-pros-phosphohistidine ⇌ L-Sorbose 1P + Protein histidine  (cytosol)
   Genes: AMPCAI_01125 or AMPCAI_05480 or AMPCAI_10210 or AMPCAI_11325

2. ATP:D-fructose-1-phosphate 6-phosphotransferase, EC 2.7.1.56
   ATP + D-fructose-1-phosphate → ADP + H+ + D-fructose-1,6-bisphosphate  (cytosol)
   Genes: AMPCAI_05630

3. ATP:L-rhamnulose 1-phosphotransferase, EC 2.7.1.5
   ATP + L-Rhamnulose → ADP + H+ + L-Rhamnulose 1-phosphate  (cytosol)
   Genes: AMPCAI_09730

4. D-Fructose 1-phosphate D-glyceraldehyde-3-phosphate-lyase, EC 4.1.2.13
   D-fructose-1-phosphate ⇌ Glycerone-phosphate + D-Glyceraldehyde  (cytosol)
   Genes: AMPCAI_01610

5. D-Mannose 6-phosphate 1,6-phosphomutase, EC 5.4.2.8
   D-mannose-6-phosphate ⇌ D-Mannose1-phosphate  (cytosol)
   Genes: AMPCAI_12520

Genes: AMPCAI_01125, AMPCAI_05480, AMPCAI_10210, AMPCAI_11325, AMPCAI_05630, AMPCAI_09730, AMPCAI_01610, AMPCAI_12520

Subsystem: Fructose and mannose metabolism